Ether lipid metabolism in an organism or community that the file does not name
Subsystem of Klebsiella_SEED_model (itsamit/GCM), a genome-scale metabolic model of an organism or community that the file does not name. It holds 3 reactions and 2 genes.
The model file names no subsystems; reactions are grouped by the subsystem or pathway that their identifiers have in BiGG, VMH, KEGG or MetaCyc, so a group may be only a fragment of its pathway.

1. rxn07261 (rxn07261_c0), EC 2.7.8.1
   CMP + 2 H+ + Plasmenylethanolamine <=> CDPethanolamine + 1-Alkenyl-2-acylglycerol  (cytosol_0)
   Genes: fig|6666666.1000593.peg.191

2. CDPethanolamine 1 alkyl 2 acylglycerol ethanolaminephosphotransferase (rxn07100_c0), EC 2.7.8.1
   CDPethanolamine + 1-Alkyl-2-acylglycerol <=> CMP + 2 H+ + 1-Alkyl-2-acylglycerophosphoethanolamine  (cytosol_0)
   Genes: fig|6666666.1000593.peg.191

3. Acetyl-CoA:1-alkyl-sn-glycero-3-phosphate 2-O-acetyltransferase (rxn06386_c0), EC 2.3.1.105
   Acetyl-CoA + 1-Alkyl-sn-glycero-3-phosphate <=> CoA + 2-Acetyl-1-alkyl-sn-glycero-3-phosphate  (cytosol_0)
   Genes: fig|6666666.1000593.peg.3096

Genes: fig|6666666.1000593.peg.191, fig|6666666.1000593.peg.3096